Model Exported from COBRA Toolbox (emilpaulitz/PCM): Butanoate metabolism
Organism: Arabidopsis thaliana
4 reactions and 12 genes.

1. succinate:quinone oxidoreductase, EC 1.3.5.1
   Quinone + Succinate → 2 H+, proton + Fumarate + Hydroquinone  (chloroplast)
   Note: Imported from aragem model, gpr from Uniprot

2. 4-aminobutanoate:2-oxoglutarate aminotransferase, EC 2.6.1.19
   alpha-Ketoglutarate, 2-Oxoglutarate + H+, proton + 4-Aminobutanoate ⇌ Glutamate + Succinate semialdehyde  (chloroplast)
   Genes: Potri.016G018500 or Potri.006G020900
   Note: Evidence and GPR from Uniprot or BRENDA

3. L-glutamate 1-carboxy-lyase (4-aminobutanoate-forming), EC 4.1.1.15
   Glutamate + H+, proton → CO2, carbon dioxide + 4-Aminobutanoate  (chloroplast)
   Genes: Potri.T059300 or Potri.010G100500 or Potri.T059200 or Potri.008G141100 or Potri.004G075300 or Potri.004G075200 or Potri.012G039000
   Note: Evidence and GPR from Uniprot or BRENDA

4. succinate-semialdehyde:NAD+ oxidoreductase, EC 1.2.1.16, 1.2.1.24
   H2O, water + Nicotinamide adenine dinucleotide + Succinate semialdehyde → Nicotinamide adenine dinucleotide - reduced + H+, proton + Succinate  (chloroplast)
   Genes: Potri.016G102000 or Potri.010G174000 or Potri.008G081900
   Note: Evidence and GPR from Uniprot or BRENDA